A KEGG organism pathway
Organism: Oxynema acuminatum (Prokaryotes > Bacteria > Cyanobacteriota > Oxynema)
Derived from the reference map by orthology, which does not show that the pathway is active here.

[Reaction sequence 1]
Step 1: Sulfate => Adenylyl sulfate. ATP + Sulfate <=> Diphosphate + Adenylyl sulfate (R00529, EC 2.7.7.4). Catalysed by sulfate adenylyltransferase: Oscil6304_1674.
Step 2: Adenylyl sulfate => 3'-Phosphoadenylyl sulfate. ATP + Adenylyl sulfate <=> ADP + 3'-Phosphoadenylyl sulfate (R00509, EC 2.7.1.25). Catalysed by adenylylsulfate kinase: Oscil6304_1339.
Step 3: 3'-Phosphoadenylyl sulfate => Sulfite. Thioredoxin + 3'-Phosphoadenylyl sulfate <=> Thioredoxin disulfide + Sulfite + Adenosine 3',5'-bisphosphate (R02021, EC 1.8.4.8). Catalysed by phosphoadenosine phosphosulfate reductase: Oscil6304_3698.
Step 4: Sulfite => Hydrogen sulfide. Hydrogen sulfide + 6 Oxidized ferredoxin + 3 H2O <=> Sulfite + 6 Reduced ferredoxin + 6 H+ (R00859, EC 1.8.7.1). Catalysed by sulfite reductase (ferredoxin): Oscil6304_0639.

[Further reactions]
* Hydrogen sulfide => L-Cysteine. O-Acetyl-L-serine + Hydrogen sulfide <=> L-Cysteine + Acetate (R00897, EC 2.5.1.47). Catalysed by cysteine synthase: Oscil6304_1829, Oscil6304_2916, Oscil6304_5974.

The pathway described above: Sulfur cycle - Oxynema acuminatum
KEGG pathway oac01320
Class: Pathway map

[Modules complete in this genome]
* Cysteine biosynthesis, serine => cysteine (M00021)
* Assimilatory sulfate reduction, sulfate => H2S (M00176)
